936153.3 (emmamglass/PATHGENN): Tryptophan metabolism
Organism: Enterococcus faecalis 62
5 reactions and 10 genes.
The model file names no subsystems; reactions are grouped by the subsystem or pathway that their identifiers have in BiGG, VMH, KEGG or MetaCyc, so a group may be only a fragment of its pathway.
The model names genes by KEGG entries, such as efl:EF62_1122. These are probably homologs, not this organism's own genes.

- Indole-3-acetamide + H2O → Indoleacetate + NH3 in the cytosol. Indole Acetamide Hydrolase (EC 3.5.1.4), encoded by efl:EF62_1122 or spm:spyM18_2055 or lagg:B0E33_10030 or efl:EF62_0069 or vei:Veis_0353.
- Indoleacetaldehyde + H2O + NAD ⇌ NADH + 2 H+ + Indoleacetate in the cytosol. Indole-3-acetaldehyde:NAD+ oxidoreductase (EC 1.2.1.3), encoded by efl:EF62_0622.
- o-Aminomuconate + H2O → 4-Oxalocrotonate + NH3 in the cytosol. 2-Aminomuconate Aminohydrolase (EC 3.5.99.5), encoded by cber:B5D82_03520 or sur:STAUR_2724.
- 2 3-Hydroxyanthranilate + 4 O2 → 2 O2- + Cinnavalininate + 2 H2O2 + 2 H+ in the cytosol. Hydorogen-peroxide:hydrogen-peroxide oxidoreductase (EC 1.11.1.21, 1.11.1.6), encoded by rsa:RSal33209_0845 or efl:EF62_1974.
- 5-Hydroxyindoleacetaldehyde + H2O + NAD ⇌ 5-Hydroxyindoleacetate + NADH + 2 H+ in the cytosol. 5-Hydroxyindoleacetaldehyde:NAD+ oxidoreductase (EC 1.2.1.3), encoded by efl:EF62_0622.